# Oxidative phosphorylation - Gordonia sp. YC-JH1
KEGG pathway goc00190
Organism: Gordonia sp. YC-JH1 (Prokaryotes > Bacteria > Actinomycetota > Gordonia)
Derived from the reference map by orthology, which does not show that the pathway is active here.
Class: Metabolism > Energy metabolism

## Reactions
- Ubiquinone + NADH + H+ => Ubiquinol + NAD+. Ubiquinone + NADH + H+ + 4 H+ <=> Ubiquinol + NAD+ + 4 H+ (R11945, EC 7.1.1.2). Catalysed by NADH-quinone oxidoreductase subunit B: CXX93_14920.

## Other genes on the map
- CXX93_14915: NADH-quinone oxidoreductase subunit
- CXX93_14925: NADH-quinone oxidoreductase subunit

## Modules complete in this genome
- NADH:quinone oxidoreductase, prokaryotes (M00144)
- Succinate dehydrogenase, prokaryotes (M00149)
- Cytochrome bc1 complex respiratory unit (M00151)
- Cytochrome c oxidase, prokaryotes (M00155)
